Cardiolipin Biosynthesis CL(12:0/15:1(9Z)/15:1(9Z)/18:0) (SMP0006263, PW007061)

Organism: Saccharomyces cerevisiae
Category: Metabolite Pathway / Metabolic

Description
The biosynthesis of cardiolipin (CL) begins in the endoplasmic reticulum. Glycerone phosphate interacts with an NADPH resulting in the release of NADP and glycerol 3-phosphate. Glycerol 3-phosphate reacts with glycerol-3-phosphate O-acyltransferase resulting in the release of 1-acyl-sn-glycerol 3-phosphate (lysophosphatidic acid or LysoPA). The resulting compound reacts with an acyl-CoA via lysophosphatidate acyltransferase, resulting in the release of a phosphatidic acid (PA or 1,2-diacyl-sn-glycerol 3-phosphate). Phosphatidic acid is transported to the mitochondrial outer membrane. Once in, it gets transported into the mitochondrial inner membrane. The phosphatidic acid reacts with cytidine triphosphate through a phosphatidate cytidyltransferase resulting in the release of a CDP-diacylglycerol (CDP-DG). The resulting compound reacts with a glycerol 3-phosphate through a CDP-diacylglycerol-glycerol-3-phosphate 3-phosphatidyltransferase resulting in the release of cytidine monophosphate and phosphatidylglycerophosphate (PGP). PGP reacts with phosphatidylglycerophosphatase GEP4 resulting in the release of phosphatidylglycerol (PG). PG reacts with a CDP-DG through a cardiolipin synthase resulting in the release of CL and cytidine monophosphate. Cardiolipin remodelling begins with the removal of an acyl chain to form 1-monolysocardiolipin (1-MLCL) via the lipase Cld1p. This is followed by the enzyme Taz1p transferring an acyl chain from a phospholipid (e.g. phosphatidylcholine) to reform cardiolipin.

Proteins
Glycerol-3-phosphate O-acyltransferase 2 (GPT2, P36148); Glycerol-3-phosphate O-acyltransferase 1 (SCT1, P32784); acyl-CoA:lyso-phospholipid acyltransferase (ALE1, Q08548); Probable 1-acyl-sn-glycerol-3-phosphate acyltransferase (SLC1, P33333); Lipase 4 (TGL4, P36165); Lysophosphatidic acid:oleoyl-CoA acyltransferase 1 (LOA1, Q06508); Lipase 5 (TGL5, Q12043); CDP-diacylglycerol--glycerol-3-phosphate 3-phosphatidyltransferase (PGS1, P25578); Phosphatidate cytidylyltransferase, mitochondrial (TAM41, P53230); Phosphatidylglycerophosphatase GEP4, mitochondrial (GEP4, P38812); Protein UPS1, mitochondrial (UPS1, Q05776); Mitochondrial distribution and morphology protein 34 (MDM34, P53083); Phosphatidate cytidylyltransferase (CDS1, P38221); Mitochondrial distribution and morphology protein 35 (MDM35, O60200); Maintenance of mitochondrial morphology protein 1 (MMM1, P41800); Mitochondrial distribution and morphology protein 10 (MDM10, P18409); Mitochondrial distribution and morphology protein 12 (MDM12, Q92328); Cardiolipin synthase (CMP-forming) (CRD1, Q07560); lipase Cldp1 (CENPK1137D_3078, N1P9W4); transacylase Taz1p (CENPK1137D_1833, N1NWI7)

Metabolites
(2E)-Hexadecenoyl-CoA; 1-MLCL(0:0/12:0/15:1(9Z)/15:1(9Z)); 1-palmitoylglycerol 3-phosphate; 2-MLCL(12:0/15:1(9Z)/15:1(9Z)/0:0); CDP-DG(12:0/15:1(9Z)); CDP-DG(15:1(9Z)/18:0); CL(12:0/15:1(9Z)/15:1(9Z)/18:0); Coenzyme A; Cytidine monophosphate; Cytidine triphosphate; Glycerol 3-phosphate; Glycerone phosphate; Hydrogen Ion; NADP; NADPH; PA(12:0/15:1(9Z)); PG(16:0/16:0); PGP(16:0/16:0); Palmityl-CoA; Phosphate; Pyrophosphate; Water

Steps
1. Hydrogen Ion + Glycerone phosphate + NADPH => NADP + Glycerol 3-phosphate
2. (2E)-Hexadecenoyl-CoA + Glycerol 3-phosphate => Coenzyme A + 1-palmitoylglycerol 3-phosphate; catalysed by Glycerol-3-phosphate O-acyltransferase (GPT2, SCT1)
3. Palmityl-CoA + 1-palmitoylglycerol 3-phosphate => Coenzyme A + PA(12:0/15:1(9Z)); catalysed by oleoyl-CoA: lysophosphatidate acyltransferase (LOA1, ALE1, TGL4, SLC1, TGL5)
4. Transport: PA(12:0/15:1(9Z)) [Mitochondrial Outer Membrane] => PA(12:0/15:1(9Z)) [Inner Membrane]; transporter: Ups1/Mdm35p heterodimer (UPS1, MDM35)
5. Transport: PA(12:0/15:1(9Z)) [Endoplasmic Reticulum] => PA(12:0/15:1(9Z)) [Mitochondrial Outer Membrane]; transporter: ERMES COMPLEX (MMM1, MDM12, MDM10, MDM34)
6. Cytidine triphosphate + Hydrogen Ion + PA(12:0/15:1(9Z)) => CDP-DG(12:0/15:1(9Z)) + Pyrophosphate; catalysed by Phosphatidate cytidylyltransferase (CDS1, TAM41); EC 2.7.7.41
7. CDP-DG(12:0/15:1(9Z)) + Glycerol 3-phosphate => Cytidine monophosphate + PGP(16:0/16:0) + Hydrogen Ion; catalysed by CDP-diacylglycerol--glycerol-3-phosphate 3-phosphatidyltransferase (PGS1); EC 2.7.8.5
8. Water + PGP(16:0/16:0) => PG(16:0/16:0) + Phosphate; catalysed by Phosphatidylglycerophosphatase GEP4, mitochondrial (GEP4); EC 3.1.3.27
9. PG(16:0/16:0) + CDP-DG(15:1(9Z)/18:0) => Cytidine monophosphate + Hydrogen Ion + CL(12:0/15:1(9Z)/15:1(9Z)/18:0); catalysed by Cardiolipin synthase (CMP-forming) (CRD1); EC 2.7.8.41
10. CL(12:0/15:1(9Z)/15:1(9Z)/18:0) => CL(12:0/15:1(9Z)/15:1(9Z)/18:0) (the change is not specified)
11. CL(12:0/15:1(9Z)/15:1(9Z)/18:0) => 1-MLCL(0:0/12:0/15:1(9Z)/15:1(9Z)); catalysed by lipase Cldp1 (CENPK1137D_3078)
12. 1-MLCL(0:0/12:0/15:1(9Z)/15:1(9Z)) => 2-MLCL(12:0/15:1(9Z)/15:1(9Z)/0:0)
13. 2-MLCL(12:0/15:1(9Z)/15:1(9Z)/0:0) => 2-MLCL(12:0/15:1(9Z)/15:1(9Z)/0:0) (the change is not specified)
14. 2-MLCL(12:0/15:1(9Z)/15:1(9Z)/0:0) => CL(12:0/15:1(9Z)/15:1(9Z)/18:0); catalysed by transacylase Taz1p (CENPK1137D_1833)

References
PMID 8196651, PMID 7961476, PMID 15210723, PMID 7476212, PMID 8789261, PMID 9169874, PMID 11544256, PMID 8196765, PMID 24374639, PMID 7608137, PMID 1332308, PMID 8972579, PMID 8203164